Cardiolipin Biosynthesis CL(i-15:0/i-16:0/a-21:0/i-24:0) (PW604417)

Organism: Bos taurus
Category: Metabolic
Propagated by homology from PW465887

Reactions among these elements
1. Dihydroxyacetone phosphate + NADH => Glycerol 3-phosphate + NAD; catalysed by Glycerol-3-phosphate dehydrogenase [NAD(+)], cytoplasmic (GPD1)
2. Isopentadecanoyl-CoA + Glycerol 3-phosphate => Coenzyme A + LysoPA(i-15:0/0:0); catalysed by Glycerol-3-phosphate acyltransferase

Proteins
Glycerol-3-phosphate dehydrogenase [NAD(+)], cytoplasmic (GPD1, Q5EA88); Glycerol-3-phosphate dehydrogenase [NAD(+)], cytoplasmic (GPD1, Q2HJE6); Phosphatidate cytidylyltransferase 2 (CDS2, A0JNC1); CDP-diacylglycerol--glycerol-3-phosphate 3-phosphatidyltransferase, mitochondrial (PGS1, Q2KJ28); Glycerol-3-phosphate acyltransferase; 1-Acyl-sn-glycerol-3-phosphate acyltransferase epsilon; Phosphatidylglycerophosphatase and protein-tyrosine phosphatase 1; Cardiolipin synthase

Genes in the diagram
GPAM, AGPAT4, PTPMT1, CRLS1

Metabolites
CDP-DG(a-21:0/i-24:0); CDP-DG(i-15:0/i-16:0); Coenzyme A; Cytidine monophosphate; Cytidine triphosphate; Dihydroxyacetone phosphate; Glycerol 3-phosphate; Hydrogen Ion; Isohexadecanoyl-CoA; Isopentadecanoyl-CoA; LysoPA(i-15:0/0:0); NAD; NADH; PG(16:0/16:0); Phosphate; Pyrophosphate; Water

Summary
Cardiolipin (CL) is an important component of the inner mitochondrial membrane where it constitutes about 20% of the total lipid composition. It is essential for the optimal function of numerous enzymes that are involved in mitochondrial energy metabolism (Wikipedia). Cardiolipin biosynthesis occurs mainly in the mitochondria, but there also exists an alternative synthesis route for CDP-diacylglycerol that takes place in the endoplasmic reticulum. This second route may supplement this pathway. All membrane-localized enzymes are coloured dark green in the image. First, dihydroxyacetone phosphate (or glycerone phosphate) from glycolysis is used by the cytosolic enzyme glycerol-3-phosphate dehydrogenase [NAD(+)] to synthesize sn-glycerol 3-phosphate. Second, the mitochondrial outer membrane enzyme glycerol-3-phosphate acyltransferase esterifies an acyl-group to the sn-1 position of sn-glycerol 3-phosphate to form 1-acyl-sn-glycerol 3-phosphate (lysophosphatidic acid or LPA). Third, the enzyme 1-acyl-sn-glycerol-3-phosphate acyltransferase converts LPA into phosphatidic acid (PA or 1,2-diacyl-sn-glycerol 3-phosphate) by esterifying an acyl-group to the sn-2 position of the glycerol backbone. PA is then transferred to the inner mitochondrial membrane to continue cardiolipin synthesis. Fourth, magnesium-dependent phosphatidate cytidylyltransferase catalyzes the conversion of PA into CDP-diacylglycerol. Fifth, CDP-diacylglycerol--glycerol-3-phosphate 3-phosphatidyltransferase synthesizes phosphatidylglycerophosphate (PGP). Sixth, phosphatidylglycerophosphatase and protein-tyrosine phosphatase dephosphorylates PGP to form phosphatidylglycerol (PG). Last, cardiolipin synthase catalyzes the synthesis of cardiolipin by transferring a phosphatidyl group from a second CDP-diacylglycerol to PG. It requires a divalent metal cation cofactor.